One subsystem of 2702.452 (emmamglass/bacterialvaginosis_interactions), a genome-scale metabolic model of Gardnerella vaginalis: 6 reactions and 5 genes.
The model file names no subsystems; reactions are grouped by the subsystem or pathway that their identifiers have in BiGG, VMH, KEGG or MetaCyc, so a group may be only a fragment of its pathway.
Gene identifiers with a prefix, such as gvg:HMPREF0421_20811, appear to be sequence matches in KEGG and can belong to other species.

reaction | equation | compartment | EC | gene rule | PMID
CTP:phosphatidate cytidyltransferase | 1,2-diacyl-sn-glycerol 3-phosphate + CTP ⇌ PPi + CDP-diacylglycerol | cytosol | 2.7.7.41 | gvg:HMPREF0421_20811 | -
CDPdiacylglycerol:sn-glycerol-3-phosphate 3-phosphatidyltransferase | Glycerol-3-phosphate + CDP-diacylglycerol ⇌ CMP + H+ + Phosphatidylglycerophosphate | cytosol | 2.7.8.5 | gvg:HMPREF0421_20870 or gvh:HMPREF9231_0710 | -
Cdp-Diacylglycerol:Phosphatidylglycerol 3-Phosphatidyltransferase | CDP-diacylglycerol + Phosphatidylglycerol ⇌ Cardiolipin + CMP + H+ | cytosol | 2.7.8.- | gvg:HMPREF0421_20814 | -
1.1.1.8-RXN | NAD + Glycerol-3-phosphate ⇌ NADH + H+ + Glycerone-phosphate | cytosol | 1.1.1.8, 1.1.1.94 | gvh:HMPREF9231_1244 | -
Glycerol-3-Phosphate Dehydrogenase (Nad(P)+)-(Nadp) | NADP + Glycerol-3-phosphate ⇌ NADPH + H+ + Glycerone-phosphate | cytosol | 1.1.1.94 | gvh:HMPREF9231_1244 | -
CTP:sn-glycerol-3-phosphate cytidylyltransferase | CTP + Glycerol-3-phosphate ⇌ PPi + CDPglycerol | cytosol | 2.7.7.39 | - | -

Genes: gvg:HMPREF0421_20870, gvh:HMPREF9231_0710, gvg:HMPREF0421_20811, gvg:HMPREF0421_20814, gvh:HMPREF9231_1244

Subsystem: Glycerophospholipid metabolism